A KEGG organism pathway
Organism: Cellulomonas sp. JZ18 (Prokaryotes > Bacteria > Actinomycetota > Cellulomonas)
Derived from the reference map by orthology, which does not show that the pathway is active here.
Only part of this genome's gene assignments is listed here.

Interactions and regulation (reference wiring, genes placed by orthology)
Key: -> activation, -| inhibition, => induced expression, =| repressed expression, --- binding, -+- dissociation, ..> indirect effect, -/- lost interaction, ... state change.
Orthophosphate is linked to the complex of pstA + pstC + pstS (relation type not given)
Orthophosphoric monoester is linked to the complex of phnE + phnD (relation type not given)
Molybdate is linked to the complex of modB + modA (relation type not given)
L-Glutamate is linked to GC089_10825 [gluD] (relation type not given)
Maltose/Maltodextrin is linked to ugpC (relation type not given)
Galactose oligosaccharide/Cyclomaltodextrin/Maltodextrin is linked to ugpC (relation type not given)
L-Valine/L-Leucine/L-Isoleucine is linked to the complex of GC089_08165 [livF] + GC089_08170 [livG] + GC089_08175 [livM] (relation type not given)
Melibiose/Raffinose/Isomaltotriose is linked to the complex of ugpC + GC089_14645 [msmG] + GC089_12825 [msmF] (relation type not given)
Mannitol/D-Sorbitol is linked to ugpC (relation type not given)
Urea is linked to the complex of urtE + urtB + urtA (relation type not given)
Sucrose/Maltose/alpha,alpha-Trehalose is linked to ugpC (relation type not given)
Aldotetraouronic acid is linked to the complex of GC089_03965 [lplC]/GC089_08520 [lplC] + GC089_02615 [lplA]/GC089_13225 [lplA] (relation type not given)
Cellobiose is linked to the complex of ugpC + GC089_05900 [cebE] (relation type not given)
alpha-1,5-L-Arabinobiose/alpha-1,5-L-Arabinotriose/alpha-1,5-L-Arabinotetraose is linked to ugpC (relation type not given)
Chitobiose is linked to the complex of GC089_11930 [dasB] + ugpC (relation type not given)
D-Glucose/D-Mannose is linked to ugpC (relation type not given)
Zinc cation is linked to GC089_07050 [znuC] (relation type not given)
AI-2/D-Ribose/D-Xylose is linked to GC089_01785 [rbsB] (relation type not given)
Biotin is linked to GC089_10195 [bioM] (relation type not given)

Genes
GC089_08170: ATP-binding cassette domain-containing protein [K01995]
GC089_08165: ATP-binding cassette domain-containing protein [K01996]
GC089_08175: branched-chain amino acid ABC transporter permease [K01998]
modB (GC089_09850): molybdate transport system permease protein [K02018]
modA (GC089_09845): molybdate transport system substrate-binding protein [K02020]
pstC (GC089_15585): phosphate transport system permease protein [K02037]
pstA (GC089_15580): phosphate transport system permease protein [K02038]
pstS (GC089_15590): phosphate transport system substrate-binding protein [K02040]
phnE (GC089_08475): phosphonate transport system permease protein [K02042]
phnD (GC089_08485): phosphonate transport system substrate-binding protein [K02044]
GC089_07050: ATP-binding cassette domain-containing protein [K09817; EC 7.2.2.20]
GC089_10825: ABC transporter permease subunit [K10007]
ugpC (GC089_13860): multiple sugar transport system ATP-binding protein [K10112; EC 7.5.2.-]
ugpC (GC089_15505): multiple sugar transport system ATP-binding protein [K10112; EC 7.5.2.-]
GC089_12825: ABC transporter permease subunit [K10118]
GC089_14645: ABC transporter permease subunit [K10119]
GC089_05900: extracellular solute-binding protein [K10240]
GC089_01785: substrate-binding domain-containing protein [K10439]
GC089_05205: sugar ABC transporter permease [K10547]
urtA (GC089_15155): urea transport system substrate-binding protein [K11959]
urtB (GC089_15150): urea transport system permease protein [K11960]
urtE (GC089_15135): urea transport system ATP-binding protein [K11963]
cydD (GC089_06435): thiol reductant ABC exporter subunit CydD [K16013]
GC089_09485: ATP-binding cassette domain-containing protein [K16013]
GC089_10195: ATP-binding cassette domain-containing protein [K16784; EC 7.6.2.-]
GC089_02615: extracellular solute-binding protein [K17318]
GC089_13225: extracellular solute-binding protein [K17318]
GC089_03965: ABC transporter permease subunit [K17320]
GC089_08520: ABC transporter permease subunit [K17320]
GC089_11930: ABC transporter permease subunit [K17330]

The pathway described above: ABC transporters - Cellulomonas sp. JZ18
KEGG pathway cej02010
Class: Environmental Information Processing > Membrane transport
